blankName (saracardoso/Metabolic_Models): Alanine, aspartate and glutamate metabolism
Organism: Homo sapiens
37 reactions and 37 genes.

reaction | equation | compartment | EC | gene rule | PMID
MAR03822 | 1-pyrroline-5-carboxylate + 2 H2O + NAD+ -> glutamate + H+ + NADH | mitochondria | 1.5.1.12 | ALDH4A1 | - Closed in the default model.
MAR03802 | AKG + 2 H+ + NADH + NH3 <-> glutamate + H2O + NAD+ | mitochondria | 1.4.1.3 | GLUD1 or GLUD2 | 11254391, 3377777
MAR03804 | AKG + 2 H+ + NADPH + NH3 <-> glutamate + H2O + NADP+ | mitochondria | 1.4.1.3 | GLUD1 or GLUD2 | 11254391, 3377777
MAR03827 | AKG + aspartate <-> glutamate + OAA | mitochondria | 2.6.1.1 | GOT2 | 3207426, 7499788, 7719646
MAR04693 | 4-aminobutyrate + AKG <-> glutamate + succinate semialdehyde | mitochondria | 2.6.1.19 | ABAT | -
MAR04287 | H2O + NADP+ + succinate semialdehyde -> 2 H+ + NADPH + succinate | mitochondria | 1.2.1.16 | LDHA | 4066712, 7814412
MAR04285 | H2O + NAD+ + succinate semialdehyde -> 2 H+ + NADH + succinate | mitochondria | 1.2.1.24, 1.2.1.16 | ALDH5A1 or KIAA0319 | 3190233, 656447, 7616245, 7814412 Closed in the default model.
Formation of 4-Hydroxy-Butyrate | H+ + NADH + succinate semialdehyde -> NAD+ + 4-Hydroxy-Butyrate | mitochondria | 2.3.1.9 | - | 9553943, 3126356
MAR03862 | asparagine + H2O -> aspartate + H+ + NH3 | mitochondria | 3.4.19.5 | ASRGL1 or ASPG | - Closed in the default model.
MAR08626 | acetyl-CoA + aspartate -> CoA + H+ + N-acetyl-L-aspartate | mitochondria | - | ASPNAT | - Closed in the default model.
MAR03870 | GSSG + H+ + NADPH -> 2 GSH + NADP+ | mitochondria | 1.8.1.7 | GSR | 10708558, 10781871, 1154381, 12821209, 237922, 3003504, 31912, 4380255, 6170346, 8981046, 9621574
MAR03873 | 2 ATP + CO2 + H2O + NH3 -> 2 ADP + carbamoyl-phosphate + 2 H+ + Pi | mitochondria | 6.3.4.16 | CPS1 | 15897806, 175068, 2893372, 3886433, 4347313, 7248316
MAR08654 | 2 ATP + HCO3- + NH3 -> 2 ADP + carbamoyl-phosphate + H+ + Pi | mitochondria | 6.3.4.16 | CPS1 | -
MAR03892 | glutamine + H2O -> glutamate + H+ + NH3 | mitochondria | 3.5.1.2, 3.5.1.38 | GLS | 11015561, 11130979, 17267261, 6704422
MAR04118 | GSSG + H+ + NADPH -> 2 GSH + NADP+ | cytosol | 1.8.1.7 | GSR | 10708558, 10781871, 1154381, 12821209, 237922, 3003504, 31912, 4380255, 6170346, 8981046, 9621574
MAR06969 | H2O + N-acetyl-L-asparagine -> acetate + asparagine | cytosol | 3.5.1.15 | ASPA or ACY3 | 10837925, 8252036 Closed in the default model.
MAR04172 | asparagine + H2O -> aspartate + H+ + NH3 | cytosol | 3.5.1.1, 3.5.1.38 | ASRGL1 or ASPG | 4311065, 4894450 Closed in the default model.
MAR03811 | aspartate + ATP + citrulline -> AMP + argininosuccinate + H+ + PPi | cytosol | 6.3.4.5 | ASS1 | 12055339, 518841, 6194510, 650761, 652976, 7776957 Closed in the default model.
MAR03813 | arginine + fumarate <-> argininosuccinate | cytosol | 4.3.2.1 | ASL or CRCP | 11092456, 12055339
MAR03829 | AKG + aspartate <-> glutamate + OAA | cytosol | 2.6.1.1 | GOT1 or GOT1L1 | 3207426, 7499788, 7719646
MAR03890 | ATP + glutamate + NH3 -> ADP + glutamine + Pi | cytosol | 6.3.1.2 | GLUL or LGSN | 11080211, 1356223, 14583610, 16213501, 7595668, 8838581, 9053810 Closed in the default model.
MAR09802 | glutamine + H2O -> glutamate + H+ + NH3 | cytosol | 3.5.1.2, 3.5.1.38 | GLS2 | 11015561, 11130979, 17267261, 6704422 Closed in the default model.
MAR04690 | glutamate + H+ -> 4-aminobutyrate + CO2 | cytosol | 4.1.1.15 | GAD1 or GAD2 | - Closed in the default model.
MAR06970 | (S)-2-aminobutanoate + AKG <-> 2-oxobutyrate + glutamate | cytosol | 2.6.1.2 | GPT | 6820415
MAR03903 | aspartate + ATP + glutamine + H2O -> AMP + asparagine + glutamate + H+ + PPi | cytosol | 6.3.5.4 | ASNS | 4216348
MAR04196 | glutamine + pyruvate -> 2-oxoglutaramate + alanine | cytosol | 2.6.1.15, 2.6.1.63 | KYAT1 | 12850267, 1296212, 3003500, 4762917, 4797019, 4822504, 5059882
MAR04114 | 2-oxoglutaramate + H2O -> AKG + H+ + NH3 | cytosol | 3.5.1.3 | NIT2 | 3003502, 319948, 4436326, 5114531, 894284
MAR03899 | AKG + alanine -> glutamate + pyruvate | cytosol | 2.6.1.2 | GPT | 15663181, 2088925, 454616 Closed in the default model.
MAR07642 | D-alanine <-> alanine | cytosol | - | PLPBP | -
MAR03831 | aspartate -> fumarate + H+ + NH3 | cytosol | 4.3.1.1 | FH | -
MAR07641 | D-aspartate + H2O + O2 -> H+ + H2O2 + NH3 + OAA | peroxisome | 1.4.3.1 | DDO | -
MAR08628 | H2O + N-acetyl-L-aspartate -> acetate + aspartate | cytosol | 3.5.1.15 | ASPA or ACY3 | - Closed in the default model.
MAR03865 | 3-sulfinoalanine + AKG + H+ -> 3-sulfinylpyruvic acid + glutamate | mitochondria | 2.6.1.1, 2.6.1.7 | GOT2 | -
MAR04109 | AKG + alanine -> glutamate + pyruvate | mitochondria | 2.6.1.2 | GPT2 | 15663181, 2088925, 454616 Closed in the default model.
MAR04197 | glutamine + pyruvate -> 2-oxoglutaramate + alanine | mitochondria | 2.6.1.15, 2.6.1.63 | AADAT or KYAT3 | 12850267, 1296212, 3003500, 4762917, 4797019, 4822504, 5059882
MAR04115 | 2-oxoglutaramate + H2O -> AKG + H+ + NH3 | mitochondria | 3.5.1.3 | NIT2 | 3003502, 319948, 4436326, 5114531, 894284
MAR06780 | AKG + tyrosine -> 4-hydroxyphenylpyruvate + glutamate | mitochondria | 2.6.1.5, 2.6.1.57, 2.6.1.1 | GOT2 or TAT | -